lipid IVA biosynthesis (H. pylori) in an organism or community that the file does not name
Subsystem of GCA_000011065.1 (dienerlab/2026_strain_course), a genome-scale metabolic model of an organism or community that the file does not name. It holds 4 reactions and 4 genes.

1. UDP-3-O-[(3R)-3-hydroxymyristoyl]-N-acetylglucosamine amidohydrolase, EC 3.5.1.108
   H2O + UDP-3-O-(beta-hydroxymyristoyl)-N-acetylglucosamine <=> Acetate + UDP-3-O-(beta-hydroxymyristoyl)-D-glucosamine  (cytosol)
   Genes: AE015928_1_4315

2. (3R)-3-hydroxymyristoyl-[acyl-carrier protein]:UDP-3-O-[(3R)-3-hydroxymyristoyl]-alpha-D-glucosamine N-acetyltransferase, EC 2.3.1.191
   UDP-3-O-(beta-hydroxymyristoyl)-D-glucosamine + HMA => H+ + UDP-2,3-bis(3-hydroxytetradecanoyl)glucosamine + ACP  (cytosol)
   Genes: AE015928_1_4316

3. UDP-2,3-bis[(3R)-3-hydroxymyristoyl]-alpha-D-glucosamine 2,3-bis[(3R)-3-hydroxymyristoyl]-beta-D-glucosaminyl 1-phosphate phosphohydrolase, EC 3.6.1.54
   H2O + UDP-2,3-bis(3-hydroxytetradecanoyl)glucosamine => 2 H+ + UMP + Lipid X  (cytosol)
   Genes: AE015928_1_3790

4. ATP:2,3,2',3'-tetrakis(3-hydroxytetradecanoyl)-D-glucosaminyl-beta-D-1,6-glucosaminyl-alpha-phosphate 4-O'-phosphotransferase, EC 2.7.1.130
   ATP + Lipid A disaccharide => H+ + ADP + Lipid IV(A)  (cytosol)
   Genes: AE015928_1_1928

Genes: AE015928_1_3790, AE015928_1_4315, AE015928_1_1928, AE015928_1_4316